One subsystem of Path2Models BMID000000140679, a genome-scale metabolic model of Streptococcus parasanguinis (strain ATCC 15912 / DSM 6778 / CIP 104372 / LMG 14537): 17 reactions and 17 genes.
The model assigns no subsystems; reactions are grouped by the KEGG pathway of their KEGG reaction, so a group may be only a fragment of its pathway. Arrows are two-way because the pipeline did not curate directions.

1. Nicotinate D-ribonucleoside:orthophosphate ribosyltransferase, EC 2.4.2.1
   H(+) + nicotinate + alpha-D-ribose 1-phosphate(2-) <-> beta-D-ribosylnicotinate + phosphate  (intracellular)
   Genes: HMPREF0833_RS02070 [HMPREF0833_10408] or deoD [HMPREF0833_10411]
   KEGG R02295

2. Nicotinate D-ribonucleotide phosphohydrolase, EC 3.1.3.5
   nicotinate beta-D-ribonucleotide + H2O <-> beta-D-ribosylnicotinate + phosphate  (intracellular)
   Genes: HMPREF0833_RS05625 [HMPREF0833_11144]
   KEGG R03346

3. Nicotinate D-ribonucleotide:diphosphate phosphoribosyltransferase, EC 2.4.2.11
   H(+) + nicotinate + 5-phosphoribosyl diphosphate <-> diphosphate(3-) + nicotinate beta-D-ribonucleotide  (intracellular)
   Genes: HMPREF0833_RS10020 [HMPREF0833_11997] or MetaCyc_GI5E_2077_MONOMER
   KEGG R01724

4. ATP:nicotinamide-nucleotide adenylyltransferase, EC 2.7.7.1, 2.7.7.18
   H(+) + nicotinate beta-D-ribonucleotide + ATP <-> diphosphate(3-) + deamido-NAD(2-)  (intracellular)
   Genes: HMPREF0833_RS00180 [HMPREF0833_10024] or MetaCyc_GI5E_39_MONOMER
   KEGG R03005

5. deamido-NAD+:ammonia ligase (AMP-forming), EC 6.3.1.5, 6.3.5.1
   H(+) + diphosphate(3-) + AMP + NAD(+) <-> NH4(+) + ATP + deamido-NAD(2-)  (intracellular)
   Genes: nadE [HMPREF0833_11998] or MetaCyc_GI5E_2078_MONOMER
   KEGG R00189

6. Deamido-NAD+:L-glutamine amido-ligase (AMP-forming), EC 6.3.1.5, 6.3.5.1
   H2O + ATP + deamido-NAD(2-) + L-glutamine zwitterion <-> H(+) + diphosphate(3-) + AMP + NAD(+) + L-glutamate  (intracellular)
   Genes: nadE [HMPREF0833_11998] or MetaCyc_GI5E_2078_MONOMER
   KEGG R00257

7. ATP:nicotinamide-nucleotide adenylyltransferase, EC 2.7.7.1, 2.7.7.18
   H(+) + ATP + beta-nicotinamide D-ribonucleotide <-> diphosphate(3-) + NAD(+)  (intracellular)
   Genes: HMPREF0833_RS00180 [HMPREF0833_10024] or MetaCyc_GI5E_1378_MONOMER
   KEGG R00137

8. ATP:NAD+ 2'-phosphotransferase, EC 2.7.1.23
   H(+) + NADP(+) + ADP <-> ATP + NAD(+)  (intracellular)
   Genes: HMPREF0833_RS02305 [HMPREF0833_10452] or MetaCyc_GI5E_473_MONOMER
   KEGG R00104

9. NADPH:NAD+ oxidoreductase, EC 1.6.1.1, 1.6.1.2
   NADPH + NAD(+) <-> NADH(2-) + NADP(+)  (intracellular)
   Genes: HMPREF0833_RS02305 [HMPREF0833_10452]
   KEGG R00112

10. NADP+ 2'-phosphohydrolase, EC 3.1.3.-
   H2O + NADP(+) <-> NAD(+) + phosphate  (intracellular)
   Genes: MetaCyc_GI5E_1805_MONOMER
   KEGG R00118

11. NAD+ phosphohydrolase, EC 3.6.1.22, 3.6.1.9, 6.5.1.2
   H2O + NAD(+) <-> 2 H(+) + AMP + beta-nicotinamide D-ribonucleotide  (intracellular)
   KEGG R00103

12. Nicotinamide ribonucleotide phosphohydrolase, EC 3.1.3.5
   H2O + beta-nicotinamide D-ribonucleotide <-> beta-nicotinamide D-riboside + phosphate  (intracellular)
   Genes: HMPREF0833_RS05625 [HMPREF0833_11144] or MetaCyc_GI5E_1166_MONOMER or MetaCyc_GI5E_1370_MONOMER or MetaCyc_GI5E_1481_MONOMER
   KEGG R02323

13. N-Ribosylnicotinamide:orthophosphate ribosyltransferase, EC 2.4.2.1
   H(+) + nicotinamide + alpha-D-ribose 1-phosphate(2-) <-> beta-nicotinamide D-riboside + phosphate  (intracellular)
   Genes: HMPREF0833_RS02070 [HMPREF0833_10408] or deoD [HMPREF0833_10411]
   KEGG R02294

14. ATP:N-ribosylnicotinamide 5'-phosphotransferase, EC 2.7.1.22
   H(+) + beta-nicotinamide D-ribonucleotide + ADP <-> beta-nicotinamide D-riboside + ATP  (intracellular)
   Genes: MetaCyc_GI5E_1378_MONOMER
   KEGG R02324

15. Nicotinate-nucleotide:pyrophosphate phosphoribosyltransferase (carboxylating), EC 2.4.2.19
   2 H(+) + 5-phosphoribosyl diphosphate + quinolinate(2-) <-> diphosphate(3-) + CO(2) + nicotinate beta-D-ribonucleotide  (intracellular)
   KEGG R03348

16. L-aspartate:oxygen oxidoreductase, EC 1.4.3.16
   H(+) + hydrogen peroxide + Iminoaspartate <-> dioxygen + L-aspartate(1-)  (intracellular)
   Genes: MetaCyc_GI5E_791_MONOMER
   KEGG R00481

17. glycerone phosphate:iminosuccinate alkyltransferase (cyclizing), EC 2.5.1.72
   Iminoaspartate + glycerone phosphate <-> 2 H2O + quinolinate(2-) + phosphate  (intracellular)
   KEGG R04292

Subsystem: Nicotinate and nicotinamide metabolism